AGORA2 Cutibacterium acnes HL036PA2: genome-scale metabolic model of Cutibacterium acnes HL036PA2 (version 2.01)
AGORA2 reconstructs the metabolism of human-associated microbes: drafts from KBase/ModelSEED refined with the DEMETER pipeline (Heinken et al. 2023, PMID 36658342).

The model has 2365 reactions, 2154 metabolites and 1132 genes. Metabolites by compartment: cytosol 1691, extracellular space 463.

Subsystems (reactions, genes):
- Exchange/demand reaction: 482, 112
- Transport, extracellular: 462, 119
- Drug metabolism: 171, 2
- Glycerophospholipid metabolism: 160, 69
- Fatty acid synthesis: 117, 10
- Nucleotide interconversion: 72, 47
- Cell wall biosynthesis: 52, 27
- Xenobiotics metabolism: 39, 28
- Glycolysis/gluconeogenesis: 34, 54
- Folate metabolism: 30, 31
- Valine, leucine, and isoleucine metabolism: 29, 26
- Vitamin B12 metabolism: 28, 28
- Arginine and proline metabolism: 27, 32
- Reactions with no subsystem: 23, 54
- Pentose phosphate pathway: 22, 25
- Citric acid cycle: 21, 24
- Pyruvate metabolism: 21, 26
- Ubiquinone and other terpenoid-quinone biosynthesis: 20, 9
- Fructose and mannose metabolism: 19, 46
- Flavonoid, isoflavonoid, and polyphenol metabolism: 19, 20
- Histidine metabolism: 19, 23
- Pentose and glucuronate interconversions: 18, 26
- Peptide metabolism: 18, 5
- Terpenoid backbone biosynthesis: 18, 16
- Methionine and cysteine metabolism: 17, 20
- Aminosugar metabolism: 17, 24
- Glycine, serine, alanine, and threonine metabolism: 17, 25
- NAD metabolism: 17, 24
- Pyrimidine catabolism: 16, 17
- Starch and sucrose metabolism: 15, 23
- Thiamine metabolism: 14, 23
- Lysine metabolism: 13, 15
- Purine catabolism: 13, 14
- Miscellaneous: 13, 20
- Vitamin B2 metabolism: 13, 12
- Phenylalanine metabolism: 13, 20
- Alanine and aspartate metabolism: 12, 14
- Propanoate metabolism: 11, 18
- Purine synthesis: 11, 12
- CoA synthesis: 10, 11
- Tyrosine metabolism: 10, 19
- Vitamin B6 metabolism: 10, 12
- Tryptophan metabolism: 10, 13
- Pyrimidine synthesis: 10, 12
- Heme synthesis: 10, 11
- Inositol phosphate metabolism: 9, 15
- Urea cycle: 9, 10
- Biotin metabolism: 8, 6
- Sphingolipid metabolism: 8, 5
- Galactose metabolism: 8, 12
- Glutamate metabolism: 8, 13
- Glyoxylate and dicarboxylate metabolism: 6, 5
- Beta-alanine metabolism: 6, 8
- Sulfur metabolism: 6, 9
- Glutathione metabolism: 5, 9
- N-glycan degradation: 5, 6
- Unassigned: 5, 24
- Fatty acid oxidation: 4, 5
- Nucleotide salvage pathway: 4, 7
- Others: 4, 14
- Phenylpropanoid biosynthesis: 4, 2
- Cholesterol metabolism: 4, 3
- Squalene and cholesterol synthesis: 4, 6
- Zeatin biosynthesis: 3, 3
- Nucleotide sugar metabolism: 3, 5
- Methane metabolism: 3, 2
- Lipopolysaccharide biosynthesis: 3, 4
- Isoquinoline alkaloid biosynthesis: 3, 4
- Aminobenzoate degradation: 2, 5
- Plant polysaccharide degradation: 2, 4
- Butanoate metabolism: 2, 1
- Atrazine degradation: 2, 2
- Oxidative phosphorylation: 2, 6
- Cyanoamino acid metabolism: 2, 5
- Benzoate degradation: 2, 2
- Nicotine degradation: 2, 2
- Bile acid metabolism: 2, 1
- tRNA Charging: 2, 3
- Tetrahydrobiopterin metabolism: 2, 2
- Xylene degradation: 2, 1
- Limonene and pinene degradation: 2, 2
- Nitrogen metabolism: 2, 3
- Vitamin A metabolism: 2, 7
- ROS detoxification: 2, 6
- Carbon fixation pathways in prokaryotes: 1, 1
- Polycyclic aromatic hydrocarbon degradation: 1, 1
- Ether lipid metabolism: 1, 1
- Stilbene, coumarine and lignin synthesis: 1, 2
- C5-branched dibasic acid metabolism: 1, 2
- Toluene degradation: 1, 1
- Steroid metabolism: 1, 2
- Alkaloid synthesis: 1, 1
- Heparan sulfate degradation: 1, 1
- Geraniol degradation: 1, 2
- Glycosphingolipid metabolism: 1, 2
- Ascorbate and aldarate metabolism: 1, 1
- Histone phosphorylation: 1, 2
- Oxalate metabolism: 1, 2
- Carbon fixation in photosynthetic organisms: 1, 1
- Taurine and hypotaurine metabolism: 1, 2
- CoA catabolism: 1, 1
- Bile acid synthesis: 1, 6